A KEGG organism pathway
Organism: Mycolicibacterium aubagnense (Prokaryotes > Bacteria > Actinomycetota > Mycolicibacterium)
Derived from the reference map by orthology, which does not show that the pathway is active here.
Only part of this genome's gene assignments is listed here. (part 3 of 9)

Reaction sequence 17
(1) D-Fructose 6-phosphate <=> D-Glucosamine 6-phosphate. L-Glutamine + D-Fructose 6-phosphate <=> L-Glutamate + D-Glucosamine 6-phosphate (R00768, EC 2.6.1.16). Catalysed by glutamine---fructose-6-phosphate transaminase (isomerizing): MAUB_18370, glmS (MAUB_20620).
(2) D-Glucosamine 6-phosphate <=> alpha-D-Glucosamine 1-phosphate. alpha-D-Glucosamine 1-phosphate <=> D-Glucosamine 6-phosphate (R02060, EC 5.4.2.10). Catalysed by phosphoglucosamine mutase: glmM (MAUB_20920).
(3) alpha-D-Glucosamine 1-phosphate <=> N-Acetyl-alpha-D-glucosamine 1-phosphate. Acetyl-CoA + alpha-D-Glucosamine 1-phosphate <=> CoA + N-Acetyl-alpha-D-glucosamine 1-phosphate (R05332, EC 2.3.1.157). Catalysed by bifunctional UDP-N-acetylglucosamine pyrophosphorylase / glucosamine-1-phosphate N-acetyltransferase: glmU (MAUB_42250).
(4) N-Acetyl-alpha-D-glucosamine 1-phosphate <=> UDP-N-acetyl-alpha-D-glucosamine. UTP + N-Acetyl-alpha-D-glucosamine 1-phosphate <=> Diphosphate + UDP-N-acetyl-alpha-D-glucosamine (R00416, EC 2.7.7.23). Catalysed by bifunctional UDP-N-acetylglucosamine pyrophosphorylase / glucosamine-1-phosphate N-acetyltransferase: glmU.
(5) UDP-N-acetyl-alpha-D-glucosamine <=> UDP-N-acetyl-3-(1-carboxyvinyl)-D-glucosamine. Phosphoenolpyruvate + UDP-N-acetyl-alpha-D-glucosamine <=> UDP-N-acetyl-3-(1-carboxyvinyl)-D-glucosamine + Orthophosphate (R00660, EC 2.5.1.7). Catalysed by UDP-N-acetylglucosamine 1-carboxyvinyltransferase: murA (MAUB_46290).
(6) UDP-N-acetyl-3-(1-carboxyvinyl)-D-glucosamine <=> UDP-N-acetylmuramate. UDP-N-acetylmuramate + NAD+ <=> UDP-N-acetyl-3-(1-carboxyvinyl)-D-glucosamine + NADH + H+ (R03191, EC 1.3.1.98). Catalysed by UDP-N-acetylmuramate dehydrogenase: murB (MAUB_24170). Alternatively: UDP-N-acetylmuramate + NADP+ <=> UDP-N-acetyl-3-(1-carboxyvinyl)-D-glucosamine + NADPH + H+ (R03192, EC 1.3.1.98). Catalysed by UDP-N-acetylmuramate dehydrogenase: murB.

Reaction sequence 18 (genes listed for only part of it)
(1) Oxaloacetate + Propanoyl-CoA <=> 2-Methylcitrate. 2-Methylcitrate + CoA <=> Propanoyl-CoA + Oxaloacetate + H2O (R00931, EC 2.3.3.5). Catalysed by 2-methylcitrate synthase: gltA1.
(2) 2-Methylcitrate <=> 2-Methyl-trans-aconitate. Reaction R11263.
(3) 2-Methyl-trans-aconitate <=> (Z)-But-2-ene-1,2,3-tricarboxylate. Reaction R11264.
  Alternative to steps 2-3: 2-Methylcitrate <=> (Z)-But-2-ene-1,2,3-tricarboxylate. 2-Methylcitrate <=> (Z)-But-2-ene-1,2,3-tricarboxylate + H2O (R04424, EC 4.2.1.79). Catalysed by 2-methylcitrate dehydratase: MAUB_17800, MAUB_27520.
(4) (Z)-But-2-ene-1,2,3-tricarboxylate <=> (2S,3R)-3-Hydroxybutane-1,2,3-tricarboxylate. (2S,3R)-3-Hydroxybutane-1,2,3-tricarboxylate <=> (Z)-But-2-ene-1,2,3-tricarboxylate + H2O (R04425, EC 4.2.1.99). Catalysed by aconitate hydratase A / 2-methylisocitrate dehydratase: MAUB_03650.
(5) (2S,3R)-3-Hydroxybutane-1,2,3-tricarboxylate <=> Succinate. (2S,3R)-3-Hydroxybutane-1,2,3-tricarboxylate <=> Pyruvate + Succinate (R00409, EC 4.1.3.30). Catalysed by isocitrate/methylisocitrate lyase: aceA (MAUB_06270), MAUB_24330; methylisocitrate lyase: prpB (MAUB_27530).
(6) Succinate <=> Fumarate. Reaction R02164 (sdhA, MAUB_37040, sdhB, MAUB_37030, sdhC, MAUB_18210), as in step 8 of reaction sequence 4.
(7) Fumarate <=> (S)-Malate. Reaction R01082 (fumC), as in step 9 of reaction sequence 4.
(8) (S)-Malate <=> Oxaloacetate. Reaction R00361 (mqo_1, mqo_2), as in step 10 of reaction sequence 4.

Reaction sequence 19
(1) L-Aspartate <=> 4-Phospho-L-aspartate. Reaction R00480 (ask), as in step 1 of reaction sequence 9.
(2) 4-Phospho-L-aspartate <=> L-Aspartate 4-semialdehyde. Reaction R02291 (asd), as in step 2 of reaction sequence 9.
(3) L-Aspartate 4-semialdehyde <=> L-Homoserine. L-Homoserine + NAD+ <=> L-Aspartate 4-semialdehyde + NADH + H+ (R01773, EC 1.1.1.3). Catalysed by homoserine dehydrogenase: MAUB_46050. Alternatively: L-Homoserine + NADP+ <=> L-Aspartate 4-semialdehyde + NADPH + H+ (R01775, EC 1.1.1.3). Catalysed by homoserine dehydrogenase: MAUB_46050.
(4) L-Homoserine <=> O-Phospho-L-homoserine. ATP + L-Homoserine <=> ADP + O-Phospho-L-homoserine (R01771, EC 2.7.1.39). Catalysed by homoserine kinase: thrB (MAUB_46070).
(5) O-Phospho-L-homoserine <=> L-Threonine. O-Phospho-L-homoserine + H2O <=> L-Threonine + Orthophosphate (R01466, EC 4.2.3.1). Catalysed by threonine synthase: thrC_1 (MAUB_11750), thrC_2 (MAUB_46060).

Reaction sequence 20
(1) Xanthine <=> Urate. Xanthine + NAD+ + H2O <=> Urate + NADH + H+ (R02103, EC 1.17.1.4). Catalysed by xanthine dehydrogenase YagR molybdenum-binding subunit: MAUB_10540; xanthine dehydrogenase YagS FAD-binding subunit: MAUB_10560; xanthine dehydrogenase YagT iron-sulfur-binding subunit: MAUB_10550.
(2) Urate <=> 5-Hydroxyisourate. Urate + Oxygen + H2O <=> 5-Hydroxyisourate + Hydrogen peroxide (R02106, EC 1.7.3.3). Catalysed by urate oxidase: MAUB_52830.
(3) 5-Hydroxyisourate <=> 5-Hydroxy-2-oxo-4-ureido-2,5-dihydro-1H-imidazole-5-carboxylate. 5-Hydroxyisourate + H2O <=> 5-Hydroxy-2-oxo-4-ureido-2,5-dihydro-1H-imidazole-5-carboxylate (R06601, EC 3.5.2.17). Catalysed by 5-hydroxyisourate hydrolase: MAUB_52810.
(4) 5-Hydroxy-2-oxo-4-ureido-2,5-dihydro-1H-imidazole-5-carboxylate <=> (S)-Allantoin. 5-Hydroxy-2-oxo-4-ureido-2,5-dihydro-1H-imidazole-5-carboxylate <=> (S)-Allantoin + CO2 (R06604, EC 4.1.1.97). Catalysed by 2-oxo-4-hydroxy-4-carboxy-5-ureidoimidazoline decarboxylase: MAUB_27990, MAUB_52820.
(5) (S)-Allantoin <=> Allantoate. (S)-Allantoin + H2O <=> Allantoate (R02425, EC 3.5.2.5). Catalysed by allantoinase: allB (MAUB_11520); allantoinase: MAUB_39780.
(6) Allantoate <=> Urea. Allantoate + H2O <=> (S)-Ureidoglycolate + Urea (R02422, EC 3.5.3.4). Catalysed by allantoicase: alc_1 (MAUB_11500), alc_2 (MAUB_39790).

Reaction sequence 21
(1) UDP <=> dUDP. Reaction R02018 (MAUB_11770, nrdF2), as in step 7 of reaction sequence 14.
(2) dUDP <=> dUTP. Reaction R02331 (ndk), as in step 8 of reaction sequence 14.
(3) dUTP <=> dUMP. dUTP + H2O <=> dUMP + Diphosphate (R02100, EC 3.6.1.23). Catalysed by dUTP diphosphatase: dut (MAUB_56830).
(4) dUMP <=> dTMP. dUMP + 5,10-Methylenetetrahydrofolate <=> Dihydrofolate + dTMP (R02101, EC 2.1.1.45). Catalysed by thymidylate synthase: thyA (MAUB_56070).
(5) dTMP <=> dTDP. ATP + dTMP <=> ADP + dTDP (R02094, EC 2.7.4.9). Catalysed by dTMP kinase: tmk (MAUB_16880).
(6) dTDP <=> dTTP. ATP + dTDP <=> ADP + dTTP (R02093, EC 2.7.4.6). Catalysed by nucleoside-diphosphate kinase: ndk.

Reaction sequence 22
(1) Ammonia <=> L-Glutamine. ATP + L-Glutamate + Ammonia <=> ADP + Orthophosphate + L-Glutamine (R00253, EC 6.3.1.2). Catalysed by glutamine synthetase: glnN (MAUB_05870), glnT_1 (MAUB_19800), glnT_2 (MAUB_31210), glnA_1 (MAUB_32690), glnA_2 (MAUB_49350), glnA_3 (MAUB_51370), glnA_4 (MAUB_51440).
(2) L-Glutamine <=> Carbamoyl phosphate. 2 ATP + L-Glutamine + HCO3- + H2O <=> 2 ADP + Orthophosphate + L-Glutamate + Carbamoyl phosphate (R00575, EC 6.3.5.5). Catalysed by carbamoyl-phosphate synthase large subunit: carB (MAUB_02720); carbamoyl-phosphate synthase small subunit: carA (MAUB_02710).
(3) Carbamoyl phosphate <=> L-Citrulline. Carbamoyl phosphate + L-Ornithine <=> Orthophosphate + L-Citrulline (R01398, EC 2.1.3.3). Catalysed by ornithine carbamoyltransferase: argF (MAUB_09500).
(4) L-Citrulline <=> N-(L-Arginino)succinate. ATP + L-Citrulline + L-Aspartate <=> AMP + Diphosphate + N-(L-Arginino)succinate (R01954, EC 6.3.4.5). Catalysed by argininosuccinate synthase: argG (MAUB_09480).
(5) N-(L-Arginino)succinate <=> L-Arginine. N-(L-Arginino)succinate <=> Fumarate + L-Arginine (R01086, EC 4.3.2.1). Catalysed by argininosuccinate lyase: argH (MAUB_09470).
(6) L-Arginine <=> CO2 + Ammonia. L-Arginine + 2 H2O <=> L-Ornithine + CO2 + 2 Ammonia (R13308, EC 3.5.3.27). Catalysed by arginine dihydrolase: MAUB_22190.

Reaction sequence 23
(1) Very-long-chain acyl-CoA <=> Very-long-chain alpha-carboxyacyl-CoA. ATP + Very-long-chain acyl-CoA + HCO3- <=> ADP + Orthophosphate + Very-long-chain alpha-carboxyacyl-CoA (R13256, EC 6.4.1.-). Catalysed by acetyl-CoA/propionyl-CoA/long-chain acyl-CoA carboxylase, biotin carboxylase, biotin carboxyl carrier protein: MAUB_17590; propionyl-CoA/long-chain acyl-CoA carboxylase carboxyl transferase subunit: MAUB_17420; acyl-CoA carboxylase epsilon subunit: MAUB_17430.
(2) New starting compound: Meromycolic acid <=> Meromycoloyl-[acp Pks13]. ATP + Meromycolic acid + Acyl-carrier protein <=> AMP + Diphosphate + Meromycoloyl-[acp Pks13] (R13274, EC 6.2.1.-). Catalysed by fatty acyl-AMP ligase FadD32: MAUB_30160.
(3) Meromycoloyl-[acp Pks13] + Very-long-chain alpha-carboxyacyl-CoA + alpha,alpha-Trehalose <=> Trehalose mycolic-beta-ketoester. Meromycoloyl-[acp] + Very-long-chain alpha-carboxyacyl-CoA + alpha,alpha-Trehalose <=> Trehalose mycolic-beta-ketoester + CoA + CO2 + Acyl-carrier protein (R13275). Catalysed by polyketide synthase 13: MAUB_30150.
(4) Trehalose mycolic-beta-ketoester <=> Trehalose monomycolate. Trehalose monomycolate + NADP+ <=> Trehalose mycolic-beta-ketoester + NADPH + H+ (R13276). Catalysed by mycolic acid reductase: MAUB_48370.
(5) Trehalose monomycolate <=> Trehalose dimycolate. 2 Trehalose monomycolate <=> alpha,alpha-Trehalose + Trehalose dimycolate (R13277, EC 2.3.1.122). Catalysed by diacylglycerol O-acyltransferase / trehalose O-mycolyltransferase / mycolyltransferase Ag85: fbpB_1 (MAUB_14570), MAUB_31590, MAUB_45480.
(6) From the product of step 4: Trehalose monomycolate <=> mAGP. Trehalose monomycolate + AGP <=> alpha,alpha-Trehalose + mAGP (R13278, EC 2.3.1.-). Catalysed by diacylglycerol O-acyltransferase / trehalose O-mycolyltransferase / mycolyltransferase Ag85: fbpB_1, MAUB_31590, MAUB_45480.
(7) From the product of step 4: Trehalose monomycolate + D-Glucose <=> Glucose monomycolate. Trehalose monomycolate + D-Glucose <=> alpha,alpha-Trehalose + Glucose monomycolate (R13280, EC 2.3.1.-). Catalysed by diacylglycerol O-acyltransferase / trehalose O-mycolyltransferase / mycolyltransferase Ag85: fbpB_1, MAUB_31590, MAUB_45480.

Reaction sequence 24
(1) L-Glutamate <=> N-Acetyl-L-glutamate. Acetyl-CoA + L-Glutamate <=> CoA + N-Acetyl-L-glutamate (R00259, EC 2.3.1.1). Catalysed by amino-acid N-acetyltransferase: MAUB_56300; glutamate N-acetyltransferase / amino-acid N-acetyltransferase: argJ (MAUB_09530); N-acetylglutamate synthase: MAUB_24990.
(2) N-Acetyl-L-glutamate <=> N-Acetyl-L-glutamate 5-phosphate. ATP + N-Acetyl-L-glutamate <=> ADP + N-Acetyl-L-glutamate 5-phosphate (R02649, EC 2.7.2.8). Catalysed by acetylglutamate kinase: argB (MAUB_09520).
(3) N-Acetyl-L-glutamate 5-phosphate <=> N-Acetyl-L-glutamate 5-semialdehyde. N-Acetyl-L-glutamate 5-semialdehyde + Orthophosphate + NADP+ <=> N-Acetyl-L-glutamate 5-phosphate + NADPH + H+ (R03443, EC 1.2.1.38). Catalysed by N-acetyl-gamma-glutamyl-phosphate reductase: argC (MAUB_09540).
(4) N-Acetyl-L-glutamate 5-semialdehyde <=> N-Acetylornithine. N-Acetylornithine + 2-Oxoglutarate <=> N-Acetyl-L-glutamate 5-semialdehyde + L-Glutamate (R02283, EC 2.6.1.11). Catalysed by acetylornithine/N-succinyldiaminopimelate aminotransferase: argD.
(5) N-Acetylornithine <=> L-Ornithine. N-Acetylornithine + L-Glutamate <=> L-Ornithine + N-Acetyl-L-glutamate (R02282, EC 2.3.1.35). Catalysed by glutamate N-acetyltransferase / amino-acid N-acetyltransferase: argJ.

Reaction sequence 25
(1) IMP <=> Xanthosine 5'-phosphate. IMP + NAD+ + H2O <=> Xanthosine 5'-phosphate + NADH + H+ (R01130, EC 1.1.1.205). Catalysed by IMP dehydrogenase: MAUB_20010, guaB (MAUB_20020).
(2) Xanthosine 5'-phosphate <=> GMP. ATP + Xanthosine 5'-phosphate + Ammonia <=> AMP + Diphosphate + GMP (R01230, EC 6.3.5.2). Catalysed by GMP synthase (glutamine-hydrolysing): guaA (MAUB_19960). Alternatively: ATP + Xanthosine 5'-phosphate + L-Glutamine + H2O <=> AMP + Diphosphate + GMP + L-Glutamate (R01231, EC 6.3.5.2). Catalysed by GMP synthase (glutamine-hydrolysing): guaA.
(3) GMP <=> GDP. ATP + GMP <=> ADP + GDP (R00332, EC 2.7.4.8). Catalysed by guanylate kinase: gmk (MAUB_02770).
(4) GDP <=> GTP. ATP + GDP <=> ADP + GTP (R00330, EC 2.7.4.6). Catalysed by nucleoside-diphosphate kinase: ndk.

Reaction sequence 26
(1) UMP <=> UDP. ATP + UMP <=> ADP + UDP (R00158, EC 2.7.4.22). Catalysed by uridylate kinase: pyrH (MAUB_55190).
(2) UDP <=> UTP. ATP + UDP <=> ADP + UTP (R00156, EC 2.7.4.6). Catalysed by nucleoside-diphosphate kinase: ndk.
(3) UTP <=> CTP. ATP + UTP + Ammonia <=> ADP + Orthophosphate + CTP (R00571, EC 6.3.4.2). Catalysed by CTP synthase: pyrG (MAUB_09240). Alternatively: ATP + UTP + L-Glutamine + H2O <=> ADP + Orthophosphate + CTP + L-Glutamate (R00573, EC 6.3.4.2). Catalysed by CTP synthase: pyrG.
(4) CTP <=> CDP. ATP + CDP <=> ADP + CTP (R00570, EC 2.7.4.6). Catalysed by nucleoside-diphosphate kinase: ndk.

Reaction sequence 27
(1) L-Aspartate <=> Iminoaspartate. L-Aspartate + Oxygen <=> Iminoaspartate + Hydrogen peroxide (R00481, EC 1.4.3.16). Catalysed by L-aspartate oxidase: nadB (MAUB_10790).
(2) Iminoaspartate <=> Quinolinate. Quinolinate + 2 H2O + Orthophosphate <=> Iminoaspartate + Glycerone phosphate (R04292, EC 2.5.1.72). Catalysed by quinolinate synthase: nadA (MAUB_10800).
(3) Quinolinate <=> Nicotinate D-ribonucleotide. Nicotinate D-ribonucleotide + Diphosphate + CO2 <=> Quinolinate + 5-Phospho-alpha-D-ribose 1-diphosphate (R03348, EC 2.4.2.19). Catalysed by nicotinate-nucleotide pyrophosphorylase (carboxylating): MAUB_10780.
(4) Nicotinate D-ribonucleotide <=> Deamino-NAD+. ATP + Nicotinate D-ribonucleotide <=> Diphosphate + Deamino-NAD+ (R03005, EC 2.7.7.18). Catalysed by nicotinate-nucleotide adenylyltransferase: nadD (MAUB_49260).
(5) Deamino-NAD+ <=> NAD+. ATP + Deamino-NAD+ + L-Glutamine + H2O <=> AMP + Diphosphate + NAD+ + L-Glutamate (R00257, EC 6.3.5.1). Catalysed by NAD+ synthase (glutamine-hydrolysing): nadE (MAUB_49190).

Reaction sequence 28
(1) Pantothenate <=> D-4'-Phosphopantothenate. ATP + Pantothenate <=> ADP + D-4'-Phosphopantothenate (R03018, EC 2.7.1.33). Catalysed by type I pantothenate kinase: coaA (MAUB_43320); type III pantothenate kinase: coaX (MAUB_27730).
(2) D-4'-Phosphopantothenate <=> (R)-4'-Phosphopantothenoyl-L-cysteine. CTP + D-4'-Phosphopantothenate + L-Cysteine <=> CMP + Diphosphate + (R)-4'-Phosphopantothenoyl-L-cysteine (R04231, EC 6.3.2.5). Catalysed by phosphopantothenoylcysteine decarboxylase / phosphopantothenate---cysteine ligase: coaBC (MAUB_02790).
(3) (R)-4'-Phosphopantothenoyl-L-cysteine <=> Pantetheine 4'-phosphate. (R)-4'-Phosphopantothenoyl-L-cysteine <=> Pantetheine 4'-phosphate + CO2 (R03269, EC 4.1.1.36). Catalysed by phosphopantothenoylcysteine decarboxylase / phosphopantothenate---cysteine ligase: coaBC.
(4) Pantetheine 4'-phosphate <=> Dephospho-CoA. ATP + Pantetheine 4'-phosphate <=> Diphosphate + Dephospho-CoA (R03035, EC 2.7.7.3). Catalysed by pantetheine-phosphate adenylyltransferase: coaD (MAUB_54290).
(5) Dephospho-CoA <=> CoA. ATP + Dephospho-CoA <=> ADP + CoA (R00130, EC 2.7.1.24). Catalysed by dephospho-CoA kinase: coaE (MAUB_09950).

Reaction sequence 29
(1) Pimeloyl-[acyl-carrier protein] <=> 8-Amino-7-oxononanoate. Pimeloyl-[acyl-carrier protein] + L-Alanine <=> 8-Amino-7-oxononanoate + Acyl-carrier protein + CO2 (R10124, EC 2.3.1.47). Catalysed by 8-amino-7-oxononanoate synthase: bioF (MAUB_10890).
(2) New starting compound: Pimeloyl-CoA <=> 8-Amino-7-oxononanoate. Pimeloyl-CoA + L-Alanine <=> 8-Amino-7-oxononanoate + CoA + CO2 (R03210, EC 2.3.1.47). Catalysed by 8-amino-7-oxononanoate synthase: bioF.
(3) 8-Amino-7-oxononanoate <=> 7,8-Diaminononanoate. S-Adenosyl-L-methionine + 8-Amino-7-oxononanoate <=> S-Adenosyl-4-methylthio-2-oxobutanoate + 7,8-Diaminononanoate (R03231, EC 2.6.1.62). Catalysed by adenosylmethionine---8-amino-7-oxononanoate aminotransferase: bioA (MAUB_10900).
(4) 7,8-Diaminononanoate <=> Dethiobiotin. ATP + 7,8-Diaminononanoate + CO2 <=> ADP + Orthophosphate + Dethiobiotin (R03182, EC 6.3.3.3). Catalysed by dethiobiotin synthetase: bioD (MAUB_10880).
(5) Dethiobiotin <=> Biotin. Dethiobiotin + Sulfur donor + 2 S-Adenosyl-L-methionine + 2 e- + 2 H+ <=> Biotin + 2 L-Methionine + 2 5'-Deoxyadenosine (R01078, EC 2.8.1.6). Catalysed by biotin synthase: bioB (MAUB_10850).

Reaction sequence 30
(1) Sulfate <=> Adenylyl sulfate. ATP + Sulfate <=> Diphosphate + Adenylyl sulfate (R00529, EC 2.7.7.4). Catalysed by bifunctional enzyme CysN/CysC: MAUB_37720, cysNC (MAUB_45800); sulfate adenylyltransferase subunit 2: MAUB_37730, cysD (MAUB_45790).
(2) Adenylyl sulfate <=> 3'-Phosphoadenylyl sulfate. ATP + Adenylyl sulfate <=> ADP + 3'-Phosphoadenylyl sulfate (R00509, EC 2.7.1.25). Catalysed by bifunctional enzyme CysN/CysC: MAUB_37720, cysNC.
(3) 3'-Phosphoadenylyl sulfate <=> Sulfite. Thioredoxin + 3'-Phosphoadenylyl sulfate <=> Thioredoxin disulfide + Sulfite + Adenosine 3',5'-bisphosphate (R02021, EC 1.8.4.8). Catalysed by phosphoadenosine phosphosulfate reductase: cysH (MAUB_49600).
(4) Sulfite <=> Hydrogen sulfide. Hydrogen sulfide + 3 NADP+ + 3 H2O <=> Sulfite + 3 NADPH + 3 H+ (R00858, EC 1.8.1.2). Catalysed by sulfite reductase (NADPH) flavoprotein alpha-component: MAUB_52300. Alternatively: Hydrogen sulfide + 6 Oxidized ferredoxin + 3 H2O <=> Sulfite + 6 Reduced ferredoxin + 6 H+ (R00859, EC 1.8.7.1). Catalysed by sulfite reductase (ferredoxin): MAUB_49610.

Reaction sequence 31
(1) Acetyl-CoA <=> Malonyl-CoA. Reaction R00742 (MAUB_16630, MAUB_17590, MAUB_50700), as in step 1 of reaction sequence 3.
(2) Malonyl-CoA <=> Malonyl-[acyl-carrier protein]. Reaction R01626 (fabD2, fabD_1, MAUB_47620), as in step 2 of reaction sequence 3.
(3) From the substrate of step 1: Acetyl-CoA <=> Acetyl-[acyl-carrier protein]. Acetyl-CoA + Acyl-carrier protein <=> CoA + Acetyl-[acyl-carrier protein] (R01624, EC 2.3.1.-). Catalysed by fatty acid synthase, bacteria type: MAUB_47620.
(4) Acetyl-[acyl-carrier protein] + Malonyl-[acyl-carrier protein] <=> Acetoacetyl-[acp]. Reaction R04355 (MAUB_47630, MAUB_58680, MAUB_47620), as in step 1 of reaction sequence 1.
  Alternative to steps 3-4: Acetyl-CoA + Malonyl-[acyl-carrier protein] <=> Acetoacetyl-[acp]. Acetyl-CoA + Malonyl-[acyl-carrier protein] <=> Acetoacetyl-[acp] + CoA + CO2 (R10707, EC 2.3.1.180). Catalysed by 3-oxoacyl-[acyl-carrier-protein] synthase III: MAUB_05550.

Reaction sequence 32
(1) L-Glutamate + L-Cysteine <=> gamma-L-Glutamyl-L-cysteine. ATP + L-Glutamate + L-Cysteine <=> ADP + Orthophosphate + gamma-L-Glutamyl-L-cysteine (R00894, EC 6.3.2.2). Catalysed by glutamate---cysteine ligase: egtA (MAUB_28620); glutamate---cysteine ligase / carboxylate-amine ligase: MAUB_24940.
(2) New starting compound: L-Histidine <=> Hercynine. L-Histidine + 3 S-Adenosyl-L-methionine + H+ <=> Hercynine + 3 S-Adenosyl-L-homocysteine (R01169, EC 2.1.1.44). Catalysed by L-histidine Nalpha-methyltransferase: egtD (MAUB_28590).
(3) gamma-L-Glutamyl-L-cysteine + Hercynine <=> gamma-L-Glutamyl-S-(hercyn-2-yl)-L-cysteine S-oxide. Hercynine + gamma-L-Glutamyl-L-cysteine + Oxygen <=> gamma-L-Glutamyl-S-(hercyn-2-yl)-L-cysteine S-oxide + H2O (R11013, EC 1.14.99.50). Catalysed by gamma-glutamyl hercynylcysteine S-oxide synthase: egtB (MAUB_28610).
(4) gamma-L-Glutamyl-S-(hercyn-2-yl)-L-cysteine S-oxide <=> S-(Hercyn-2-yl)-L-cysteine S-oxide. gamma-L-Glutamyl-S-(hercyn-2-yl)-L-cysteine S-oxide + H2O <=> S-(Hercyn-2-yl)-L-cysteine S-oxide + L-Glutamate (R11021, EC 3.5.1.118). Catalysed by gamma-glutamyl hercynylcysteine S-oxide hydrolase: egtC (MAUB_28600).
(5) S-(Hercyn-2-yl)-L-cysteine S-oxide <=> Ergothioneine. S-(Hercyn-2-yl)-L-cysteine S-oxide + Reduced acceptor <=> Ergothioneine + Pyruvate + Ammonia + Acceptor (R11023, EC 4.4.1.36). Catalysed by hercynylcysteine S-oxide lyase: egtE (MAUB_28580).

Reaction sequence 33
(1) Decaprenol phosphate + UDP-N-acetyl-D-glucosamine <=> GlcNAc-pyrophosphoryldecaprenol. UDP-N-acetyl-D-glucosamine + Decaprenol phosphate <=> UMP + GlcNAc-pyrophosphoryldecaprenol (R12075, EC 2.7.8.35). Catalysed by UDP-GlcNAc:undecaprenyl-phosphate/decaprenyl-phosphate GlcNAc-1-phosphate transferase: wecA (MAUB_46170).
(2) GlcNAc-pyrophosphoryldecaprenol + dTDP-L-rhamnose <=> Rhamnosyl-N-acetyl-glucosaminyl-decaprenyl diphosphate. dTDP-L-rhamnose + GlcNAc-pyrophosphoryldecaprenol <=> dTDP + Rhamnosyl-N-acetyl-glucosaminyl-decaprenyl diphosphate (R12077, EC 2.4.1.289). Catalysed by N-acetylglucosaminyl-diphospho-decaprenol L-rhamnosyltransferase: MAUB_17130.
(3) Rhamnosyl-N-acetyl-glucosaminyl-decaprenyl diphosphate + UDP-alpha-D-galactofuranose <=> Glycolipid 3. UDP-alpha-D-galactofuranose + Rhamnosyl-N-acetyl-glucosaminyl-decaprenyl diphosphate <=> UDP + Glycolipid 3 (R12078, EC 2.4.1.287). Catalysed by rhamnopyranosyl-N-acetylglucosaminyl-diphospho-decaprenol beta-1,3/1,4-galactofuranosyltransferase: glfT1 (MAUB_29900).
(4) Glycolipid 3 <=> Glycolipid 4. UDP-alpha-D-galactofuranose + Glycolipid 3 <=> UDP + Glycolipid 4 (R12079, EC 2.4.1.287). Catalysed by rhamnopyranosyl-N-acetylglucosaminyl-diphospho-decaprenol beta-1,3/1,4-galactofuranosyltransferase: glfT1.
(5) Glycolipid 4 <=> Glycolipid 5. UDP-alpha-D-galactofuranose + Glycolipid 4 <=> UDP + Glycolipid 5 (R12080, EC 2.4.1.288). Catalysed by galactofuranosylgalactofuranosylrhamnosyl-N-acetylglucosaminyl-diphospho-decaprenol beta-1,5/1,6-galactofuranosyltransferase: glfT2 (MAUB_30240).

Reaction sequence 34
(1) L-Glutamate <=> 4-Aminobutanoate. L-Glutamate <=> 4-Aminobutanoate + CO2 (R00261, EC 4.1.1.15). Catalysed by glutamate decarboxylase: MAUB_20590.
(2) 4-Aminobutanoate <=> Succinate semialdehyde. 4-Aminobutanoate + 2-Oxoglutarate <=> Succinate semialdehyde + L-Glutamate (R01648, EC 2.6.1.19). Catalysed by 4-aminobutyrate aminotransferase / (S)-3-amino-2-methylpropionate transaminase / 5-aminovalerate transaminase: MAUB_53390.
(3) Succinate semialdehyde <=> Succinate. Succinate semialdehyde + NAD+ + H2O <=> Succinate + NADH + H+ (R00713, EC 1.2.1.16). Catalysed by succinate-semialdehyde dehydrogenase / glutarate-semialdehyde dehydrogenase: gabD2_1 (MAUB_18730), gabD (MAUB_52500), MAUB_53380. Alternatively: Succinate semialdehyde + NADP+ + H2O <=> Succinate + NADPH + H+ (R00714, EC 1.2.1.16, 1.2.1.79). Catalysed by succinate-semialdehyde dehydrogenase / glutarate-semialdehyde dehydrogenase: gabD2_1, gabD, MAUB_53380.

Reaction sequence 35
(1) IMP <=> N6-(1,2-Dicarboxyethyl)-AMP. GTP + IMP + L-Aspartate <=> GDP + Orthophosphate + N6-(1,2-Dicarboxyethyl)-AMP (R01135, EC 6.3.4.4). Catalysed by adenylosuccinate synthase: purA (MAUB_25660).
(2) N6-(1,2-Dicarboxyethyl)-AMP <=> AMP. N6-(1,2-Dicarboxyethyl)-AMP <=> Fumarate + AMP (R01083, EC 4.3.2.2). Catalysed by adenylosuccinate lyase: purB.
(3) AMP <=> ADP. ATP + AMP <=> 2 ADP (R00127, EC 2.7.4.3). Catalysed by adenylate kinase: adk (MAUB_21690).
(4) ADP <=> ATP. ATP + NDP <=> ADP + Nucleoside triphosphate (R00331, EC 2.7.4.6). Catalysed by nucleoside-diphosphate kinase: ndk.

Reaction sequence 36
(1) D-Ribulose 5-phosphate + Formaldehyde <=> D-arabino-Hex-3-ulose 6-phosphate (R05338, EC 4.1.2.43). Catalysed by 3-hexulose-6-phosphate synthase: MAUB_30940, MAUB_31120.
(2) D-arabino-Hex-3-ulose 6-phosphate <=> D-Fructose 6-phosphate (R05339, EC 5.3.1.27). Catalysed by 6-phospho-3-hexuloisomerase: hxlB (MAUB_30790).
(3) D-Fructose 6-phosphate <=> D-Fructose 1,6-bisphosphate. Reaction R00756 (pfkB, pfkA_1, pfkA_2), as in step 3 of reaction sequence 8.
(4) D-Fructose 1,6-bisphosphate <=> D-Glyceraldehyde 3-phosphate. Reaction R01068 (fbaA, fba), as in step 4 of reaction sequence 8.

Reaction sequence 37 (genes listed for only part of it)
(1) L-Valine <=> 3-Methyl-2-oxobutanoic acid. Reaction R01214 (ilvE), as in step 5 of reaction sequence 7.
(2) 3-Methyl-2-oxobutanoic acid <=> 2-Dehydropantoate. 5,10-Methylenetetrahydrofolate + 3-Methyl-2-oxobutanoic acid + H2O <=> Tetrahydrofolate + 2-Dehydropantoate (R01226, EC 2.1.2.11). Catalysed by 3-methyl-2-oxobutanoate hydroxymethyltransferase: panB (MAUB_51310).
(3) 2-Dehydropantoate <=> (R)-Pantoate. Reaction R02472.
(4) New starting compound: L-Aspartate <=> beta-Alanine. L-Aspartate <=> beta-Alanine + CO2 (R00489, EC 4.1.1.11, 4.1.1.15). Catalysed by aspartate 1-decarboxylase: panD (MAUB_27740); glutamate decarboxylase: MAUB_20590.
(5) (R)-Pantoate + beta-Alanine <=> Pantothenate. ATP + (R)-Pantoate + beta-Alanine <=> AMP + Diphosphate + Pantothenate (R02473, EC 6.3.2.1). Catalysed by pantoate--beta-alanine ligase: panC (MAUB_27750).

Reaction sequence 38
(1) alpha-D-Glucose <=> alpha-D-Glucose 6-phosphate. Reaction R01786 (MAUB_22530), as in step 1 of reaction sequence 8. Alternatively: Reaction R02189 (MAUB_56780), as in step 1 of reaction sequence 8.
(2) alpha-D-Glucose 6-phosphate <=> D-Glucose 1-phosphate. D-Glucose 1-phosphate <=> alpha-D-Glucose 6-phosphate (R00959, EC 5.4.2.2). Catalysed by phosphoglucomutase: pgm (MAUB_14260).
(3) D-Glucose 1-phosphate <=> UDP-glucose. UTP + D-Glucose 1-phosphate <=> Diphosphate + UDP-glucose (R00289, EC 2.7.7.9). Catalysed by UTP--glucose-1-phosphate uridylyltransferase: galU (MAUB_41870).

Reaction sequence 39
(1) Choline <=> Betaine aldehyde. Choline + Oxygen <=> Betaine aldehyde + Hydrogen peroxide (R01022, EC 1.1.3.17). Catalysed by choline oxidase: MAUB_20700.
(2) Betaine aldehyde <=> Betaine. Betaine aldehyde + NAD+ + H2O <=> Betaine + NADH + 2 H+ (R02565, EC 1.2.1.8). Catalysed by betaine-aldehyde dehydrogenase: MAUB_19540, MAUB_20720, MAUB_53450. Alternatively: Betaine aldehyde + NADP+ + H2O <=> Betaine + NADPH + 2 H+ (R02566, EC 1.2.1.8). Catalysed by betaine-aldehyde dehydrogenase: MAUB_19540, MAUB_20720, MAUB_53450. Alternatively: Betaine aldehyde + Oxygen + H2O <=> Betaine + Hydrogen peroxide (R08211, EC 1.1.3.17). Catalysed by choline oxidase: MAUB_20700.

Reaction sequence 40
(1) Glycine + Lipoylprotein <=> [Protein]-S8-aminomethyldihydrolipoyllysine + CO2 (R03425, EC 1.4.4.2). Catalysed by glycine cleavage system P protein (glycine dehydrogenase): gcvP (MAUB_07310).
(2) [Protein]-S8-aminomethyldihydrolipoyllysine + Tetrahydrofolate <=> Dihydrolipoylprotein + 5,10-Methylenetetrahydrofolate + Ammonia (R04125, EC 2.1.2.10). Catalysed by glycine cleavage system T protein (aminomethyltransferase): gcvT (MAUB_51540).
(3) Dihydrolipoylprotein <=> Lipoylprotein. Dihydrolipoylprotein + NAD+ <=> Lipoylprotein + NADH + H+ (R03815, EC 1.8.1.4). Catalysed by dihydrolipoyl dehydrogenase: lpdA.
(4) From the substrate of step 2: Glycine + Tetrahydrofolate <=> Ammonia + 5,10-Methylenetetrahydrofolate. Glycine + Tetrahydrofolate + NAD+ <=> 5,10-Methylenetetrahydrofolate + Ammonia + CO2 + NADH + H+ (R01221, EC 1.4.1.27). Catalysed by glycine cleavage system P protein (glycine dehydrogenase): gcvP; dihydrolipoyl dehydrogenase: lpdA; glycine cleavage system T protein (aminomethyltransferase): gcvT; glycine cleavage system H protein: gcvH (MAUB_07370).

Reaction sequence 41
(1) 3-Methyl-2-oxobutanoic acid + Acetyl-CoA <=> alpha-Isopropylmalate. alpha-Isopropylmalate + CoA <=> Acetyl-CoA + 3-Methyl-2-oxobutanoic acid + H2O (R01213, EC 2.3.3.13). Catalysed by 2-isopropylmalate synthase: leuA_1 (MAUB_10570), leuA_2 (MAUB_28740).
(2) alpha-Isopropylmalate => (2R,3S)-3-Isopropylmalate. alpha-Isopropylmalate <=> 2-Isopropylmaleate + H2O (R03968, EC 4.2.1.33). Catalysed by 3-isopropylmalate/(R)-2-methylmalate dehydratase large subunit: leuC (MAUB_54040); 3-isopropylmalate/(R)-2-methylmalate dehydratase small subunit: leuD (MAUB_54050). Then: (2R,3S)-3-Isopropylmalate <=> 2-Isopropylmaleate + H2O (R04001, EC 4.2.1.33). Catalysed by 3-isopropylmalate/(R)-2-methylmalate dehydratase large subunit: leuC; 3-isopropylmalate/(R)-2-methylmalate dehydratase small subunit: leuD.
(3) (2R,3S)-3-Isopropylmalate <=> 4-Methyl-2-oxopentanoate. (2R,3S)-3-Isopropylmalate + NAD+ <=> (2S)-2-Isopropyl-3-oxosuccinate + NADH + H+ (R04426, EC 1.1.1.85). Catalysed by 3-isopropylmalate dehydrogenase: leuB (MAUB_53880). Then: 4-Methyl-2-oxopentanoate + CO2 <=> (2S)-2-Isopropyl-3-oxosuccinate (R01652). Non-enzymatic.

Reaction sequence 42
(1) D-Glucose 1-phosphate <=> dTDP-glucose. dTTP + D-Glucose 1-phosphate <=> Diphosphate + dTDP-glucose (R02328, EC 2.7.7.24). Catalysed by glucose-1-phosphate thymidylyltransferase: MAUB_36590, MAUB_36980.
(2) dTDP-glucose <=> dTDP-4-oxo-6-deoxy-D-glucose. dTDP-glucose <=> dTDP-4-oxo-6-deoxy-D-glucose + H2O (R06513, EC 4.2.1.46). Catalysed by dTDP-glucose 4,6-dehydratase: MAUB_36990.
(3) dTDP-4-oxo-6-deoxy-D-glucose <=> dTDP-4-dehydro-beta-L-rhamnose (R06514, EC 5.1.3.13). Catalysed by dTDP-4-dehydrorhamnose 3,5-epimerase/reductase: MAUB_37000.
(4) dTDP-4-dehydro-beta-L-rhamnose <=> dTDP-L-rhamnose. dTDP-L-rhamnose + NADP+ <=> dTDP-4-dehydro-beta-L-rhamnose + NADPH + H+ (R02777, EC 1.1.1.133). Catalysed by dTDP-4-dehydrorhamnose 3,5-epimerase/reductase: MAUB_37000.

Reaction sequence 43
(1) D-Glucose 1-phosphate <=> UDP-glucose. Reaction R00289 (galU), as in step 3 of reaction sequence 38.

The pathway described above: Metabolic pathways - Mycolicibacterium aubagnense
KEGG pathway maub01100
